SRR9275282.asm1 (Gibbons-Lab/2021_microbiome_course_data): Transport
Organism: an organism or community that the file does not name
125 reactions and 87 genes.
The model file names no subsystems; reactions are grouped by the subsystem or pathway that their identifiers have in BiGG, VMH, KEGG or MetaCyc, so a group may be only a fragment of its pathway.

reaction | equation | compartment | EC | gene rule | PMID
3AMPt6: 3  AMP transport inout via proton symport | 3 AMP [extracellular space] + H+ [extracellular space] → 3 AMP [cytosol] + H+ [cytosol] | several | - | - | -
3CMPt6: 3  CMP transport in via proton symport | 3 CMP [extracellular space] + H+ [extracellular space] → 3 CMP [cytosol] + H+ [cytosol] | several | - | - | -
3MBAt6: 3 methylbutanoic acid transport H symport | 3 methylbutanoic acid [cytosol] + H+ [cytosol] ⇌ 3 methylbutanoic acid [extracellular space] + H+ [extracellular space] | several | - | - | -
3UMPt6: 3  UMP transport in via proton symport | 3 UMP [extracellular space] + H+ [extracellular space] → 3 UMP [cytosol] + H+ [cytosol] | several | - | - | -
4HPRO_LT_Et: Trans-4-Hydroxy-L-proline transport (transport mechanism unknown - evidence from biolog data) | Trans 4 Hydroxy L proline [extracellular space] ⇌ Trans 4 Hydroxy L proline [cytosol] | several | - | - | -
5DGLCN_Et: 5-Dehydro-D-gluconate transport (transport mechanism unknown - evidence from biolog data) | 5-Dehydro-D-gluconate [extracellular space] ⇌ 5-Dehydro-D-gluconate [cytosol] | several | - | - | -
5MTRt2: 5 Methylthio D ribose transport inout via proton symport | 5-Methylthio-D-ribose [extracellular space] + H+ [extracellular space] → 5-Methylthio-D-ribose [cytosol] + H+ [cytosol] | several | - | - | -
ALAabc: L-alanine transport via ABC system | L-Alanine [extracellular space] + ATP [cytosol] + H2O [cytosol] → ADP [cytosol] + L-Alanine [cytosol] + H+ [cytosol] + Phosphate [cytosol] | several | - | k141_100_19 or k141_152_38 or k141_42_7 or k141_42_9 | -
ARBt2r: L-arabinose transport via proton symport | L-Arabinose [extracellular space] + H+ [extracellular space] → L-Arabinose [cytosol] + H+ [cytosol] | several | - | k141_218_11 or k141_30_47 | -
ASNt2r: L asparagine reversible transport via proton symport | L-Asparagine [extracellular space] + H+ [extracellular space] → L-Asparagine [cytosol] + H+ [cytosol] | several | - | k141_101_61 | -
ASO4t: Arsenate transporter | Arsenate [cytosol] → Arsenate [extracellular space] | several | - | - | -
ASPabc: L-aspartate transport via ABC system | L-Aspartate [extracellular space] + ATP [cytosol] + H2O [cytosol] → ADP [cytosol] + L-Aspartate [cytosol] + H+ [cytosol] + Phosphate [cytosol] | several | 3.6.3.21 | k141_100_19 or k141_152_38 or k141_42_7 or k141_93_79 | -
ASPt2r: L aspartate reversible transport via proton symport | L-Aspartate [extracellular space] + H+ [extracellular space] → L-Aspartate [cytosol] + H+ [cytosol] | several | - | k141_101_61 | -
BTNt: Biotin ABC transporter | ATP [cytosol] + Biotin [extracellular space] + H2O [cytosol] → ADP [cytosol] + Biotin [cytosol] + H+ [cytosol] + Phosphate [cytosol] | several | - | k141_153_54 and k141_24_94 | -
CA2abc1: Calcium efflux  via ABC system | ATP [cytosol] + Calcium [cytosol] + H2O [cytosol] → ADP [cytosol] + Calcium [extracellular space] + H+ [cytosol] + Phosphate [cytosol] | several | 3.6.3.8 | k141_76_120 | -
CCPpp: Cytochrome c peroxidase | 2 Ferrocytochrome c C42H53FeN8O6S2 [cytosol] + Hydrogen peroxide [periplasm] → 2 Ferricytochrome c C42H52FeN8O6S2 [cytosol] + 2 H2O [periplasm] | several | - | - | -
CD2abc1: Cadmium transport out via ABC system | ATP [cytosol] + Cadmium [cytosol] + H2O [cytosol] → ADP [cytosol] + Cadmium [extracellular space] + H+ [cytosol] + Phosphate [cytosol] | several | 3.6.3.3, 3.6.3.46 | k141_272_20 or k141_64_71 | -
CHOLSabc_1: Choline sulfate transport in via ABC system | ATP [cytosol] + Choline sulfate [extracellular space] + H2O [cytosol] → ADP [cytosol] + Choline sulfate [cytosol] + H+ [cytosol] + Phosphate [cytosol] | several | - | k141_49_42 | -
CRO4t3: Chromate transport out via proton antiport | Chromate [cytosol] + H+ [extracellular space] → Chromate [extracellular space] + H+ [cytosol] | several | - | k141_203_72 | -
CYSGLYt2ir: Cys Gly transport in via symport | Cys Gly [extracellular space] + H+ [extracellular space] → Cys Gly [cytosol] + H+ [cytosol] | several | - | - | -
CYSabc: L-cysteine transport via ABC system | ATP [cytosol] + L-Cysteine [extracellular space] + H2O [cytosol] → ADP [cytosol] + L-Cysteine [cytosol] + H+ [cytosol] + Phosphate [cytosol] | several | 3.6.3.21 | k141_100_19 or k141_152_38 or k141_42_7 or k141_93_79 | -
Clt: Major Facilitator(MFS) TCDB:2.A.1.14.6 | Chloride [extracellular space] ⇌ Chloride [cytosol] | several | - | k141_218_22 | -
DALAt2r: D-alanine transport via proton symport | D-Alanine [extracellular space] + H+ [extracellular space] → D-Alanine [cytosol] + H+ [cytosol] | several | - | k141_100_71 | -
DDCAt2pp: Dodecanoate transport via proton symport | Dodecanoate (n-C12:0) [periplasm] + H+ [periplasm] → Dodecanoate (n-C12:0) [cytosol] + H+ [cytosol] | several | - | - | -
DRIBtex_1: 5-Deoxy-D-ribose transport by diffusion | 5'-deoxyribose [cytosol] → 5'-deoxyribose [extracellular space] | several | - | - | -
DSERt2: D-serine transport via proton symport | H+ [extracellular space] + D-Serine [extracellular space] → H+ [cytosol] + D-Serine [cytosol] | several | - | k141_100_71 | -
DXYLUDtex: 1-deoxy-d-xyluose transport | 1-deoxy-D-xylulose [extracellular space] ⇌ 1-deoxy-D-xylulose [periplasm] | several | - | - | -
FE2abc: Iron (II) transport via ABC system | ATP [cytosol] + Fe2+ [extracellular space] + H2O [cytosol] → ADP [cytosol] + Fe2+ [cytosol] + H+ [cytosol] + Phosphate [cytosol] | several | - | k141_204_7 or k141_264_71 | -
FE3abc: Iron (III) transport via ABC system | ATP [cytosol] + Iron (Fe3+) [extracellular space] + H2O [cytosol] → ADP [cytosol] + Iron (Fe3+) [cytosol] + H+ [cytosol] + Phosphate [cytosol] | several | 3.6.3.30 | k141_100_40 or k141_100_41 or k141_107_217 or k141_152_13 or k141_204_7 or (k141_100_41 and k141_204_7) | -
FEDCabc: Iron  III  dicitrate transport via ABC system | ATP [cytosol] + 2 Citrate [extracellular space] + Iron (Fe3+) [extracellular space] + H2O [cytosol] → ADP [cytosol] + 2 Citrate [cytosol] + Iron (Fe3+) [cytosol] + H+ [cytosol] + Phosphate [cytosol] | several | - | k141_100_40 or k141_101_2 or k141_264_19 or k141_276_21 or (k141_100_40 and k141_204_6) or (k141_159_4 and k141_204_6) or (k141_204_6 and k141_264_19) | -
FRUt3: D-fructose transport in via proton symport (periplasm) | D-Fructose [periplasm] + H+ [periplasm] → D-Fructose [cytosol] + H+ [cytosol] | several | - | k141_30_47 | -
GALCTRt2: Galactarate transport in via proton symport | D Galactarate [extracellular space] + H+ [extracellular space] → D Galactarate [cytosol] + H+ [cytosol] | several | - | k141_161_45 | -
GALMAN4abc: Galactomannan transport via ABC system | ATP [cytosol] + Galactomannan(n=4 repeat units mannose, alpha-1,4 man) [extracellular space] + H2O [cytosol] → ADP [cytosol] + Galactomannan(n=4 repeat units mannose, alpha-1,4 man) [cytosol] + H+ [cytosol] + Phosphate [cytosol] | several | - | k141_42_7 | -
GALMAN6abc: Galactomannan transport via ABC system | ATP [cytosol] + Galactomannan(n=6 repeat units mannose, alpha-1,4 man) [extracellular space] + H2O [cytosol] → ADP [cytosol] + Galactomannan(n=6 repeat units mannose, alpha-1,4 man) [cytosol] + H+ [cytosol] + Phosphate [cytosol] | several | - | k141_42_7 | -
GALTpts: Galactitol transport via PEP:Pyr PTS | Galactitol [extracellular space] + Phosphoenolpyruvate [cytosol] → Galactitol 1-phosphate [cytosol] + Pyruvate [cytosol] | several | - | k141_161_43 | -
GALURt2r: D-galacturonate transport via proton symport, reversible | D-Galacturonate [extracellular space] + H+ [extracellular space] → D-Galacturonate [cytosol] + H+ [cytosol] | several | - | k141_161_45 | -
GALt2: D galactose transport in via proton symport | D-Galactose [extracellular space] + H+ [extracellular space] → D-Galactose [cytosol] + H+ [cytosol] | several | - | k141_30_47 or k141_80_22 | -
GLCMAN4abc: Glucomannan transport via ABC system | ATP [cytosol] + Glucomannan (n=4 repeat units, glc beta-1,4 man) [extracellular space] + H2O [cytosol] → ADP [cytosol] + Glucomannan (n=4 repeat units, glc beta-1,4 man) [cytosol] + H+ [cytosol] + Phosphate [cytosol] | several | - | k141_42_7 | -
GLCMAN6abc: Glucomannan transport via ABC system | ATP [cytosol] + Glucomannan (n=6 repeat units, glc beta-1,4 man) [extracellular space] + H2O [cytosol] → ADP [cytosol] + Glucomannan (n=6 repeat units, glc beta-1,4 man) [cytosol] + H+ [cytosol] + Phosphate [cytosol] | several | - | k141_42_7 | -
GLCURt2r: D-glucuronate transport via proton symport, reversible | D-Glucuronate [extracellular space] + H+ [extracellular space] → D-Glucuronate [cytosol] + H+ [cytosol] | several | - | k141_161_45 | -
GLNabc: L-glutamine transport via ABC system | ATP [cytosol] + L-Glutamine [extracellular space] + H2O [cytosol] → ADP [cytosol] + L-Glutamine [cytosol] + H+ [cytosol] + Phosphate [cytosol] | several | 3.6.3.21 | k141_100_19 or k141_144_10 or k141_152_38 or k141_42_7 or k141_93_79 | -
GLUCAN2abc: Glucan transport via ATP transporter | ATP [cytosol] + Beta-1,3/1,4-glucan (Barley, n=6, Glc beta1->3,4 Glc) [extracellular space] + H2O [cytosol] → ADP [cytosol] + Beta-1,3/1,4-glucan (Barley, n=6, Glc beta1->3,4 Glc) [cytosol] + H+ [cytosol] + Phosphate [cytosol] | several | - | - | -
GLUCANabc: Glucan transport via ATP transporter | ATP [cytosol] + Beta-1,3/1,4-glucan (Barley, n=4, Glc beta1->3,4 Glc) [extracellular space] + H2O [cytosol] → ADP [cytosol] + Beta-1,3/1,4-glucan (Barley, n=4, Glc beta1->3,4 Glc) [cytosol] + H+ [cytosol] + Phosphate [cytosol] | several | - | - | -
GLUabc: L-glutamate transport via ABC system | ATP [cytosol] + L-Glutamate [extracellular space] + H2O [cytosol] → ADP [cytosol] + L-Glutamate [cytosol] + H+ [cytosol] + Phosphate [cytosol] | several | 3.6.3.21 | k141_100_19 or k141_152_38 or k141_201_23 or k141_42_7 or k141_93_79 | -
GLYBabc: Glycine betaine transport via ABC system | ATP [cytosol] + Glycine betaine [extracellular space] + H2O [cytosol] → ADP [cytosol] + Glycine betaine [cytosol] + H+ [cytosol] + Phosphate [cytosol] | several | - | k141_49_42 or (k141_49_42 and k141_49_43) or (k141_244_12 and k141_49_42 and k141_49_43) or (k141_49_42 and k141_49_43 and k141_49_44) | -
GLYabcpp: Glycine transport via ABC system | ATP [cytosol] + Glycine [periplasm] + H2O [cytosol] → ADP [cytosol] + Glycine [cytosol] + H+ [cytosol] + Phosphate [cytosol] | several | - | k141_42_7 or k141_42_9 | -
GTHRDt2_1: Glutathione transport | ATP [cytosol] + Reduced glutathione [extracellular space] + H2O [cytosol] → ADP [cytosol] + Reduced glutathione [cytosol] + H+ [cytosol] + Phosphate [cytosol] | several | - | k141_93_79 | -
H2St1: H2s transport (diffusion) | Hydrogen sulfide [cytosol] ⇌ Hydrogen sulfide [extracellular space] | several | - | none (spontaneous) | -
HEMEti: Heme transport via ABC system | ATP [cytosol] + H2O [cytosol] + Protoheme [extracellular space] → ADP [cytosol] + H+ [cytosol] + Protoheme [cytosol] + Phosphate [cytosol] | several | 3.6.3.41 | k141_107_274 | -
HEXSabc: Hexanesulfonate transport via ABC system | ATP [cytosol] + H2O [cytosol] + Hexanesulfonate [extracellular space] → ADP [cytosol] + H+ [cytosol] + Hexanesulfonate [cytosol] + Phosphate [cytosol] | several | - | k141_101_22 | -
HISabc: L-histidine transport via ABC system | ATP [cytosol] + H2O [cytosol] + L-Histidine [extracellular space] → ADP [cytosol] + H+ [cytosol] + L-Histidine [cytosol] + Phosphate [cytosol] | several | 3.6.3.21 | k141_100_19 or k141_152_38 or k141_42_7 | -
HMPPtr: Hydroxymethl pyrimidine phosphate ABC transport | 4-Amino-5-hydroxymethyl-2-methylpyrimidine [extracellular space] + ATP [cytosol] + H2O [cytosol] → 4-Amino-5-hydroxymethyl-2-methylpyrimidine [cytosol] + ADP [cytosol] + H+ [cytosol] + Phosphate [cytosol] | several | - | k141_203_75 or k141_264_19 | -
ILEabc: L-isoleucine transport via ABC system | ATP [cytosol] + H2O [cytosol] + L-Isoleucine [extracellular space] → ADP [cytosol] + H+ [cytosol] + L-Isoleucine [cytosol] + Phosphate [cytosol] | several | - | k141_100_19 or k141_152_38 or k141_42_7 or k141_42_9 | -
INSTt2: Inositol transport in via proton symport | H+ [extracellular space] + Myo-Inositol [extracellular space] → H+ [cytosol] + Myo-Inositol [cytosol] | several | - | k141_30_47 | -
LEUabc: L-leucine transport via ABC system | ATP [cytosol] + H2O [cytosol] + L-Leucine [extracellular space] → ADP [cytosol] + H+ [cytosol] + L-Leucine [cytosol] + Phosphate [cytosol] | several | - | k141_100_19 or k141_152_38 or k141_42_7 or k141_42_9 | -
LEUt2r: L leucine reversible transport via proton symport | H+ [extracellular space] + L-Leucine [extracellular space] → H+ [cytosol] + L-Leucine [cytosol] | several | - | k141_148_12 | -
LMN2abc: Laminoribiose transport via ABC-transporter | ATP [cytosol] + H2O [cytosol] + Laminaribiose [extracellular space] → ADP [cytosol] + H+ [cytosol] + Laminaribiose [cytosol] + Phosphate [cytosol] | several | - | - | -
MALTHPabc | ATP [cytosol] + H2O [cytosol] + Maltoheptaose [extracellular space] → ADP [cytosol] + H+ [cytosol] + Maltoheptaose [cytosol] + Phosphate [cytosol] | several | - | - | -
MAL_D_Et: D-Malate transport (transport mechanism unknown - evidence from biolog data) | D-Malate [extracellular space] ⇌ D-Malate [cytosol] | several | - | - | -
MALt2r: L malate reversible transport via proton symport | H+ [extracellular space] + L-Malate [extracellular space] → H+ [cytosol] + L-Malate [cytosol] | several | - | k141_101_61 | -
MANTTRabc: Mannotetraose transport via ABC transporter | ATP [cytosol] + H2O [cytosol] + Mannotetraose [extracellular space] → ADP [cytosol] + H+ [cytosol] + Mannotetraose [cytosol] + Phosphate [cytosol] | several | - | - | -
METabc: L-methionine transport via ABC system | ATP [cytosol] + H2O [cytosol] + L-Methionine [extracellular space] → ADP [cytosol] + H+ [cytosol] + L-Methionine [cytosol] + Phosphate [cytosol] | several | - | k141_100_19 or k141_103_42 or k141_152_38 or k141_256_5 or k141_42_7 or k141_49_42 | -
NADHNQR: NADH: quinone oxidoreductas, NQR-type | 4 H+ [cytosol] + Sodium [cytosol] + NADH [cytosol] + Ubiquinone-8 [cytosol] → 3 H+ [periplasm] + Sodium [periplasm] + NAD+ [cytosol] + Ubiquinol-8 [cytosol] | several | - | k141_49_10 and k141_49_11 and k141_49_7 and k141_49_9 | -
NAKt2pp: Potassium/sodium symport system (periplasm) | Potassium [periplasm] + Sodium [periplasm] → Potassium [cytosol] + Sodium [cytosol] | several | - | k141_153_84 | -
Kt1: Potassium transport via uniport (facilitated diffusion) | Potassium [extracellular space] ⇌ Potassium [cytosol] | several | - | k141_190_32 | -
NAKtr | Potassium [cytosol] + Sodium [extracellular space] → Potassium [extracellular space] + Sodium [cytosol] | several | - | k141_166_11 | -
Kabc: Potassium ABC transporter | ATP [cytosol] + H2O [cytosol] + Potassium [extracellular space] → ADP [cytosol] + H+ [cytosol] + Potassium [cytosol] + Phosphate [cytosol] | several | 3.6.3.10, 3.6.3.12 | k141_42_31 or k141_49_38 or k141_49_39 or (k141_49_38 and k141_49_39) or (k141_49_37 and k141_49_38 and k141_49_39) | -
NAt3_2: Sodium proton antiporter (H:NA is 2) | 2 H+ [extracellular space] + Sodium [cytosol] → 2 H+ [cytosol] + Sodium [extracellular space] | several | - | k141_161_87 or k141_93_90 or (k141_115_24 and k141_93_90) or (k141_161_87 and k141_161_88) | -
NH4tpp_1: Ammonia ireversible transport (periplasm) | H+ [periplasm] + Ammonium [periplasm] → H+ [cytosol] + Ammonium [cytosol] | several | - | k141_244_166 | -
PIMEtr | Pimelate [extracellular space] → Pimelate [cytosol] | several | - | - | -
PIabc: Phosphate transport via ABC system | ATP [cytosol] + H2O [cytosol] + Phosphate [extracellular space] → ADP [cytosol] + H+ [cytosol] + 2 Phosphate [cytosol] | several | 3.6.3.27 | k141_244_102 or k141_244_103 or k141_244_104 or k141_276_23 or (k141_244_102 and k141_244_103) or (k141_244_102 and k141_244_104) or (k141_244_102 and k141_244_103 and k141_244_104) or (k141_244_102 and k141_244_104 and k141_244_105) or (k141_244_102 and k141_244_103 and k141_244_104 and k141_244_105) | -
PIt7: Phosphate transport in/out via three Na+ symporter | 3 Sodium [extracellular space] + Phosphate [extracellular space] → 3 Sodium [cytosol] + Phosphate [cytosol] | several | - | k141_109_7 | -
PPANA: Inorganic diphosphatase (sodium translocation) | H2O [cytosol] + Sodium [cytosol] + Diphosphate [cytosol] → H+ [cytosol] + Sodium [extracellular space] + 2 Phosphate [cytosol] | several | - | k141_183_91 | -
PPAP_Et: Propanoyl phosphate transport (transport mechanism unknown - evidence from biolog data) | Propanoyl phosphate [extracellular space] ⇌ Propanoyl phosphate [cytosol] | several | - | - | -
PPIabc: Diphosphate transport in via ABC system | ATP [cytosol] + H2O [cytosol] + Diphosphate [extracellular space] → ADP [cytosol] + H+ [cytosol] + Phosphate [cytosol] + Diphosphate [cytosol] | several | - | k141_244_102 and k141_244_104 and k141_244_105 | -
PPItex: Diphosphate transporter, | H+ [extracellular space] + Diphosphate [extracellular space] → H+ [cytosol] + Diphosphate [cytosol] | several | - | k141_276_23 | -
PROabc: L-proline transport via ABC system | ATP [cytosol] + H2O [cytosol] + L-Proline [extracellular space] → ADP [cytosol] + H+ [cytosol] + Phosphate [cytosol] + L-Proline [cytosol] | several | - | k141_100_19 or k141_107_217 or k141_152_38 or k141_42_7 or k141_49_42 or (k141_49_42 and k141_49_43) or (k141_49_42 and k141_49_43 and k141_49_44) | -
PTRCabc: Putrescine transport via ABC system | ATP [cytosol] + H2O [cytosol] + Putrescine [extracellular space] → ADP [cytosol] + H+ [cytosol] + Phosphate [cytosol] + Putrescine [cytosol] | several | 3.6.3.31 | k141_152_13 or (k141_152_13 and k141_152_14 and k141_152_15) or (k141_152_13 and k141_152_15 and k141_152_16) or (k141_152_13 and k141_152_14 and k141_152_15 and k141_152_16) | -
AGMPTRCtpp: Agmatine/putrescine antiporter (periplasm) | Agmatine [periplasm] + Putrescine [cytosol] ⇌ Agmatine [cytosol] + Putrescine [periplasm] | several | - | - | -
RAFFINt2: Raffinose transport in via proton symport | H+ [extracellular space] + Raffinose [extracellular space] → H+ [cytosol] + Raffinose [cytosol] | several | - | - | -
RIBFLVt2: Riboflavin transport in via proton symport | H+ [extracellular space] + Riboflavin C17H20N4O6 [extracellular space] → H+ [cytosol] + Riboflavin C17H20N4O6 [cytosol] | several | - | k141_153_54 and k141_24_94 | -
SERabcpp: L-serine transport via ABC system (periplasm) | ATP [cytosol] + H2O [cytosol] + L-Serine [periplasm] → ADP [cytosol] + H+ [cytosol] + Phosphate [cytosol] + L-Serine [cytosol] | several | - | k141_42_9 | -
SMIA2abc: Siderophore Mediated Iron Acquisition: Staphyloferrin B transport via ABC | ATP [cytosol] + H2O [cytosol] + Iron bound extracellular staphyloferrin A [extracellular space] → ADP [cytosol] + Fe2+ [cytosol] + H+ [cytosol] + Phosphate [cytosol] + Staphyloferrin A [cytosol] | several | - | k141_204_7 | -
SMIA1Eabc: Siderophore Mediated Iron Acquisition: Staphyloferrin A export | ATP [cytosol] + H2O [cytosol] + Staphyloferrin A [cytosol] → ADP [cytosol] + H+ [cytosol] + Phosphate [cytosol] + Staphyloferrin A [extracellular space] | several | - | k141_204_7 | -
SO4t2: Sulfate transport in via proton symport | H+ [extracellular space] + Sulfate [extracellular space] → H+ [cytosol] + Sulfate [cytosol] | several | - | k141_107_254 | -
SPMDabc: Spermidine transport via ABC system | ATP [cytosol] + H2O [cytosol] + Spermidine [extracellular space] → ADP [cytosol] + H+ [cytosol] + Phosphate [cytosol] + Spermidine [cytosol] | several | 3.6.3.31 | k141_152_13 or k141_152_15 or (k141_152_13 and k141_152_14 and k141_152_15) or (k141_152_13 and k141_152_15 and k141_152_16) | -
SULabc: Sulfate transport via ABC system | ATP [cytosol] + H2O [cytosol] + Sulfate [extracellular space] → ADP [cytosol] + H+ [cytosol] + Phosphate [cytosol] + Sulfate [cytosol] | several | 3.6.3.25 | k141_107_254 or k141_144_10 or k141_42_7 | -
St: Sulfur diffusion | Sulfur [extracellular space] ⇌ Sulfur [cytosol] | several | - | none (spontaneous) | -
TAURabc: Taurine transport via ABC system | ATP [cytosol] + H2O [cytosol] + Taurine [extracellular space] → ADP [cytosol] + H+ [cytosol] + Phosphate [cytosol] + Taurine [cytosol] | several | 3.6.3.36 | k141_101_22 | -
THMabc: Thiamine transport via ABC system | ATP [cytosol] + H2O [cytosol] + Thiamin [extracellular space] → ADP [cytosol] + H+ [cytosol] + Phosphate [cytosol] + Thiamin [cytosol] | several | - | k141_203_75 or k141_264_19 | -
URATEt_1: Urate permease | H+ [extracellular space] + Urate [extracellular space] → H+ [cytosol] + Urate [cytosol] | several | - | k141_282_69 | -
URAt2: Uracil transport in via proton symport | H+ [extracellular space] + Uracil [extracellular space] → H+ [cytosol] + Uracil [cytosol] | several | - | k141_282_69 | -
VALabc: L-valine transport via ABC system | ATP [cytosol] + H2O [cytosol] + L-Valine [extracellular space] → ADP [cytosol] + H+ [cytosol] + Phosphate [cytosol] + L-Valine [cytosol] | several | - | k141_100_19 or k141_152_38 or k141_42_7 or k141_42_9 | -
VALt2r: L valine reversible transport via proton symport | H+ [extracellular space] + L-Valine [extracellular space] → H+ [cytosol] + L-Valine [cytosol] | several | - | k141_148_12 | -
XANt2: Xanthine transport in via proton symport | H+ [extracellular space] + Xanthine [extracellular space] → H+ [cytosol] + Xanthine [cytosol] | several | - | k141_282_69 | -
XYL3abc: Xylotriose ABC transport | ATP [cytosol] + H2O [cytosol] + Xylotriose [extracellular space] → ADP [cytosol] + H+ [cytosol] + Phosphate [cytosol] + Xylotriose [cytosol] | several | - | - | -
XYLANabc: Oligo-xylan ABC transport | ATP [cytosol] + H2O [cytosol] + Xylan (4 backbone units, 1 glcur side chain) [extracellular space] → ADP [cytosol] + H+ [cytosol] + Phosphate [cytosol] + Xylan (4 backbone units, 1 glcur side chain) [cytosol] | several | - | - | -
XYLBabc: Xylobiose ABC transport | ATP [cytosol] + H2O [cytosol] + Xylobiose [extracellular space] → ADP [cytosol] + H+ [cytosol] + Phosphate [cytosol] + Xylobiose [cytosol] | several | - | - | -
XYLabc: D-xylose transport via ABC system | ATP [cytosol] + H2O [cytosol] + D-Xylose [extracellular space] → ADP [cytosol] + H+ [cytosol] + Phosphate [cytosol] + D-Xylose [cytosol] | several | - | k141_49_102 | -
XYLt2: D-xylose transport in via proton symport | H+ [extracellular space] + D-Xylose [extracellular space] → H+ [cytosol] + D-Xylose [cytosol] | several | - | k141_30_47 | -
ZNabc: Zinc transport via ABC system | ATP [cytosol] + H2O [cytosol] + Zinc [extracellular space] → ADP [cytosol] + H+ [cytosol] + Phosphate [cytosol] + Zinc [cytosol] | several | 3.6.3.5 | k141_107_217 or k141_272_20 or (k141_107_216 and k141_107_217) or (k141_107_217 and k141_148_42) or (k141_148_42 and k141_49_88) | -
r0963: Facilitated diffusion | Folate [extracellular space] → Folate [cytosol] | several | - | k141_153_54 and k141_24_94 | -
ACTNabc: Acetoin transport via ABC system | R Acetoin [extracellular space] + ATP [cytosol] + H2O [cytosol] → R Acetoin [cytosol] + ADP [cytosol] + H+ [cytosol] + Phosphate [cytosol] | several | - | k141_183_146 or (k141_159_4 and k141_201_23) | -
ACTNabc1: Acetoin efflux  via ABC system | R Acetoin [cytosol] + ATP [cytosol] + H2O [cytosol] → R Acetoin [extracellular space] + ADP [cytosol] + H+ [cytosol] + Phosphate [cytosol] | several | - | k141_159_4 and k141_201_23 | -
CHLabc: Choline transport via ABC system | ATP [cytosol] + Choline [extracellular space] + H2O [cytosol] → ADP [cytosol] + Choline [cytosol] + H+ [cytosol] + Phosphate [cytosol] | several | - | k141_49_42 or (k141_244_12 and k141_49_42 and k141_49_43) | -
CHLabc_rev: T00114b | ATP [cytosol] + Choline [cytosol] + H2O [cytosol] → ADP [cytosol] + Choline [extracellular space] + H+ [cytosol] + Phosphate [cytosol] | several | - | k141_49_42 | -
COBALTt5: Cobalt (Co+2) transport via diffusion (extracellular to cytoplasm) | Co2+ [cytosol] ⇌ Co2+ [extracellular space] | several | - | k141_107_201 or k141_232_65 or k141_276_28 | -
COabc: Cobalt transport via ABC system | ATP [cytosol] + Co2+ [extracellular space] + H2O [cytosol] → ADP [cytosol] + Co2+ [cytosol] + H+ [cytosol] + Phosphate [cytosol] | several | - | k141_101_22 or k141_107_274 or k141_270_11 or (k141_107_274 and k141_24_94) | -
Cuabc: Copper transport via ABC system | ATP [cytosol] + Copper [extracellular space] + H2O [cytosol] → ADP [cytosol] + Copper [cytosol] + H+ [cytosol] + Phosphate [cytosol] | several | 3.6.3.4 | k141_64_71 | -
Cut1: Copper export via ATPase | ATP [cytosol] + Copper [cytosol] + H2O [cytosol] → ADP [cytosol] + Copper [extracellular space] + H+ [cytosol] + Phosphate [cytosol] | several | 3.6.3.4 | k141_64_71 | -
LACLt2 | L-Lactate [extracellular space] ⇌ L-Lactate [cytosol] | several | - | k141_276_18 | -
MALt10: Malate HNa lactate antiporter | 2 H+ [extracellular space] + L-Lactate [cytosol] + L-Malate [extracellular space] + Sodium [cytosol] → 2 H+ [cytosol] + L-Lactate [extracellular space] + L-Malate [cytosol] + Sodium [extracellular space] | several | - | k141_115_24 | -
METDabc: D-methionine transport via ABC system | ATP [cytosol] + H2O [cytosol] + D-Methionine [extracellular space] → ADP [cytosol] + H+ [cytosol] + D-Methionine [cytosol] + Phosphate [cytosol] | several | - | k141_103_42 or k141_152_38 or k141_256_5 or k141_49_42 or (k141_49_43 and k141_93_79) | -
METte: Methionine antiporter | H+ [extracellular space] + D-Methionine [cytosol] → H+ [cytosol] + D-Methionine [extracellular space] | several | - | k141_64_99 | -
MG2abc: Magnesium transport via ABC system | ATP [cytosol] + H2O [cytosol] + Magnesium [extracellular space] → ADP [cytosol] + H+ [cytosol] + Magnesium [cytosol] + Phosphate [cytosol] | several | 3.6.3.2 | k141_232_65 | -
MGt5: Magnesium transport in/out via permease (no H+) | Magnesium [cytosol] ⇌ Magnesium [extracellular space] | several | - | k141_107_201 or k141_148_74 or k141_232_65 or k141_276_28 or k141_49_22 | -
MNabc: Manganese transport via ABC system | ATP [cytosol] + H2O [cytosol] + Manganese [extracellular space] → ADP [cytosol] + H+ [cytosol] + Manganese [cytosol] + Phosphate [cytosol] | several | 3.6.3.35 | k141_107_217 or k141_64_93 or (k141_107_217 and k141_148_42) | -
Mn2t | 2 H+ [extracellular space] + Manganese [cytosol] → 2 H+ [cytosol] + Manganese [extracellular space] | several | - | k141_101_16 | -
MNt2: Manganese transport in via proton symport | H+ [extracellular space] + Manganese [extracellular space] → H+ [cytosol] + Manganese [cytosol] | several | - | k141_101_16 | -
MOBDabc: Molybdate transport via ABC system | ATP [cytosol] + H2O [cytosol] + Molybdate [extracellular space] → ADP [cytosol] + H+ [cytosol] + Molybdate [cytosol] + Phosphate [cytosol] | several | 3.6.3.29 | k141_152_15 and k141_256_5 | -
MOBDabc_rev: T06232b | ATP [cytosol] + H2O [cytosol] + Molybdate [cytosol] → ADP [cytosol] + H+ [cytosol] + Molybdate [extracellular space] + Phosphate [cytosol] | several | 3.6.3.29 | k141_152_15 and k141_256_5 | -
NIabc: Nickel transport via ABC system | ATP [cytosol] + H2O [cytosol] + Nickel [extracellular space] → ADP [cytosol] + H+ [cytosol] + Nickel [cytosol] + Phosphate [cytosol] | several | 3.6.3.24 | k141_42_28 or k141_93_79 | -
NIt5: Nickel transport in/out via permease(noH+) | Nickel [cytosol] ⇌ Nickel [extracellular space] | several | - | k141_276_28 | -
RIBabc: D-ribose transport via ABC system | ATP [cytosol] + H2O [cytosol] + D-Ribose [extracellular space] → ADP [cytosol] + H+ [cytosol] + Phosphate [cytosol] + D-Ribose [cytosol] | several | 3.6.3.17 | k141_270_11 or k141_49_102 or (k141_42_79 and k141_49_102) | -
RIBabc1: D ribose transport out via ABC system | ATP [cytosol] + H2O [cytosol] + D-Ribose [cytosol] → ADP [cytosol] + H+ [cytosol] + Phosphate [cytosol] + D-Ribose [extracellular space] | several | - | k141_270_11 | -

Genes: k141_183_146, k141_159_4, k141_201_23, k141_100_19, k141_152_38, k141_42_7, k141_42_9, k141_218_11, k141_30_47, k141_101_61, k141_93_79, k141_153_54, k141_24_94, k141_76_120, k141_272_20, k141_64_71, k141_49_42, k141_244_12, k141_49_43, k141_107_201, k141_232_65, k141_276_28, k141_101_22, k141_107_274, k141_270_11, k141_203_72, k141_218_22, k141_100_71, k141_204_7, k141_264_71, k141_100_40, k141_100_41, k141_107_217, k141_152_13, k141_101_2, k141_264_19, k141_276_21, k141_204_6, k141_161_45, k141_161_43, k141_80_22, k141_144_10, k141_49_44, k141_203_75, k141_42_31, k141_49_38, k141_49_39, k141_49_37, k141_190_32, k141_276_18, k141_148_12, k141_115_24, k141_103_42, k141_256_5, k141_64_99, k141_148_74, k141_49_22, k141_64_93, k141_148_42, k141_101_16, k141_152_15, k141_49_10, k141_49_11, k141_49_7, k141_49_9, k141_153_84, k141_166_11, k141_161_87, k141_93_90, k141_161_88, k141_244_166, k141_42_28, k141_244_102, k141_244_103, k141_244_104, k141_276_23, k141_244_105, k141_109_7, k141_183_91, k141_152_14, k141_152_16, k141_49_102, k141_42_79, k141_107_254, k141_282_69, k141_107_216, k141_49_88